One subsystem of filtered-Reactions.tbl (DriesClose/Validation-PaRMMoSaHN), a genome-scale metabolic model of an organism or community that the file does not name: 11 reactions and 2 genes.

reaction | equation | compartment | EC | gene rule | PMID
Adenosine:phosphate alpha-D-ribosyltransferase | Phosphate + Adenosine ⇌ Adenine + Ribose 1-phosphate | cytosol | 2.4.2.1 | NOEMGP_01400 | -
Deoxyadenosine:orthophosphate ribosyltransferase | Phosphate + Deoxyadenosine ⇌ Adenine + deoxyribose-1-phosphate | cytosol | 2.4.2.1 | NOEMGP_01400 | -
Deoxyguanosine:orthophosphate ribosyltransferase | Phosphate + Deoxyguanosine ⇌ Guanine + deoxyribose-1-phosphate | cytosol | 2.4.2.2, 2.4.2.4 | NOEMGP_01400 or NOEMGP_05580 | -
guanosine:phosphate alpha-D-ribosyltransferase | Phosphate + Guanosine ⇌ Ribose 1-phosphate + Guanine | cytosol | 2.4.2.1 | NOEMGP_01400 | -
inosine:phosphate alpha-D-ribosyltransferase | Phosphate + Inosine ⇌ Ribose 1-phosphate + HYXN | cytosol | 2.4.2.1 | NOEMGP_01400 | -
Deoxyinosine:orthophosphate ribosyltransferase | Phosphate + Deoxyinosine ⇌ HYXN + deoxyribose-1-phosphate | cytosol | 2.4.2.2, 2.4.2.4 | NOEMGP_01400 or NOEMGP_05580 | -
deoxyuridine:orthophosphate 2-deoxy-D-ribosyltransferase | Phosphate + Deoxyuridine ⇌ Uracil + deoxyribose-1-phosphate | cytosol | 2.4.2.2, 2.4.2.4 | NOEMGP_01400 or NOEMGP_05580 | -
purine-nucleoside:phosphate ribosyltransferase | Phosphate + Nebularine ⇌ Ribose 1-phosphate + Purine | cytosol | 2.4.2.1 | NOEMGP_01400 | -
N-Ribosylnicotinamide:orthophosphate ribosyltransferase | Phosphate + N-Ribosylnicotinamide → H+ + Ribose 1-phosphate + Nicotinamide | cytosol | 2.4.2.1 | NOEMGP_01400 | -
Nicotinate D-ribonucleoside:orthophosphate ribosyltransferase | Phosphate + Nicotinate D-ribonucleoside → H+ + Ribose 1-phosphate + Niacin | cytosol | 2.4.2.1 | NOEMGP_01400 | -
Xanthosine:orthophosphate ribosyltransferase | Phosphate + Xanthosine → Ribose 1-phosphate + XAN | cytosol | 2.4.2.1 | NOEMGP_01400 | -

Subsystem: purine deoxyribonucleosides degradation I